Glyoxylate and dicarboxylate metabolism in Desulfococcus oleovorans (strain DSM 6200 / Hxd3)
Subsystem of Path2Models BMID000000141796, a genome-scale metabolic model of Desulfococcus oleovorans (strain DSM 6200 / Hxd3). It holds 24 reactions and 38 genes.
The model assigns no subsystems; reactions are grouped by the KEGG pathway of their KEGG reaction, so a group may be only a fragment of its pathway. Arrows are two-way because the pipeline did not curate directions.

1. isocitrate hydro-lyase (cis-aconitate-forming) (MNXR30609_i), EC 4.2.1.3
   H2O + cis-aconitate(3-) <-> isocitrate(3-)  (intracellular)
   Genes: Dole_1003

2. citrate hydro-lyase (cis-aconitate-forming) (MNXR443_i), EC 4.2.1.3, 4.2.1.4
   H2O + cis-aconitate(3-) <-> citrate  (intracellular)
   Genes: Dole_1003 or MetaCyc_GHF3_1024_MONOMER

3. acetyl-CoA:oxaloacetate C-acetyltransferase (thioester-hydrolysing) (MNXR1298_i), EC 2.3.3.1, 2.3.3.3, 4.1.3.7
   H2O + acetyl-CoA(4-) + oxaloacetate <-> H(+) + CoA + citrate  (intracellular)
   Genes: Dole_0026 or Dole_1063 or MetaCyc_GHF3_26_MONOMER or MetaCyc_GHF3_1084_MONOMER

4. Acetyl-CoA:acetyl-CoA C-acetyltransferase (MNXR341_i), EC 2.3.1.16, 2.3.1.9
   CoA + acetoacetyl-CoA(4-) <-> 2 acetyl-CoA(4-)  (intracellular)
   Genes: Dole_0671 or Dole_1476 or Dole_1551 or Dole_1601 or Dole_1778 or Dole_2160 or Dole_2187

5. acetyl-CoA:glyoxylate C-acetyltransferase (thioester-hydrolysing, carboxymethyl-forming) (MNXR3388_i), EC 2.3.3.9, 4.1.3.2
   H2O + acetyl-CoA(4-) + glyoxylate <-> H(+) + CoA + (S)-malate  (intracellular)

6. (S)-malate:NAD+ oxidoreductase (MNXR3464_i), EC 1.1.1.299, 1.1.1.37, 1.1.1.38
   H(+) + NADH(2-) + oxaloacetate <-> NAD(+) + (S)-malate  (intracellular)
   Genes: Dole_2374 or MetaCyc_GHF3_2408_MONOMER or MetaCyc_GHF3_1912_MONOMER

7. (S)-Malate:CoA ligase (ADP-forming) (MNXR9750_i), EC 6.2.1.9
   CoA + ATP + (S)-malate <-> (S)-malyl-CoA + ADP + phosphate  (intracellular)
   Genes: MetaCyc_GHF3_75_MONOMER

8. (3S)-3-carboxy-3-hydroxypropanoyl-CoA glyoxylate-lyase (acetyl-CoA-forming) (MNXR7109_i), EC 4.1.3.24
   acetyl-CoA(4-) + glyoxylate <-> (S)-malyl-CoA  (intracellular)

9. D-Glycerate:NAD+ 2-oxidoreductase (MNXR2769_i), EC 1.1.1.26, 1.1.1.29, 1.1.1.79, 1.1.1.81
   H(+) + NADH(2-) + 3-hydroxypyruvate <-> D-glycerate + NAD(+)  (intracellular)
   Genes: Dole_1573

10. D-Glycerate:NADP+ 2-oxidoreductase (MNXR3016_i), EC 1.1.1.79, 1.1.1.81, 1.1.1.92
   H(+) + 3-hydroxypyruvate + NADPH <-> D-glycerate + NADP(+)  (intracellular)
   Genes: Dole_1573 or MetaCyc_GHF3_1596_MONOMER

11. glycolate:NADP+ oxidoreductase (MNXR2760_i), EC 1.1.1.26, 1.1.1.79
   H(+) + NADPH + glyoxylate <-> glycolate + NADP(+)  (intracellular)
   Genes: Dole_0002

12. Glycolate:oxygen 2-oxidoreductase (MNXR2764_i), EC 1.1.3.-, 1.1.3.15
   hydrogen peroxide + glyoxylate <-> glycolate + dioxygen  (intracellular)
   Genes: Dole_0002

13. Glycolate:NAD+ oxidoreductase (MNXR2759_i), EC 1.1.1.26, 1.1.1.29, 1.1.1.79
   H(+) + NADH(2-) + glyoxylate <-> glycolate + NAD(+)  (intracellular)
   Genes: Dole_0002

14. glycolate:acceptor 2-oxidoreductase (MNXR56637_i), EC 1.1.99.14
   AH2 + glyoxylate <-> glycolate + an oxidized electron acceptor  (intracellular)
   Genes: Dole_0002

15. Formate:NAD+ oxidoreductase (MNXR2200_i), EC 1.2.1.2
   formate + NAD(+) <-> NADH(2-) + CO(2)  (intracellular)
   Genes: Dole_0846 or Dole_1334 or Dole_1335 or MetaCyc_GHF3_127_MONOMER or MetaCyc_GHF3_1354_MONOMER

16. glycine synthase (MNXR2758_i), EC 1.4.4.2, 1.8.1.4, 2.1.2.10
   glycine + (6S)-5,6,7,8-tetrahydrofolate + NAD(+) <-> NADH(2-) + CO(2) + NH4(+) + (6R)-5,10-methylenetetrahydrofolate  (intracellular)
   Genes: MetaCyc_GHF3_1621_MONOMER

17. 5,10-Methylenetetrahydrofolate:glycine hydroxymethyltransferase (MNXR2619_i), EC 2.1.2.1
   (6R)-5,10-methylenetetrahydrofolate + H2O + glycine <-> L-serine + (6S)-5,6,7,8-tetrahydrofolate  (intracellular)
   Genes: Dole_2082 or MetaCyc_GHF3_2111_MONOMER

18. L-Serine:glyoxylate aminotransferase (MNXR5465_i), EC 2.6.1.45
   L-serine + glyoxylate <-> glycine + 3-hydroxypyruvate  (intracellular)
   Genes: Dole_2082

19. 10-Formyltetrahydrofolate amidohydrolase (MNXR2317_i), EC 3.5.1.10
   H2O + 10-formyltetrahydrofolate(2-) <-> H(+) + formate + (6S)-5,6,7,8-tetrahydrofolate  (intracellular)

20. L-Glutamate:ammonia ligase (ADP-forming) (MNXR32767_i), EC 6.3.1.2
   H(+) + L-glutamine zwitterion + ADP + phosphate <-> NH4(+) + ATP + L-glutamate  (intracellular)
   Genes: Dole_2272 or Dole_2273 or MetaCyc_GHF3_2306_MONOMER or MetaCyc_GHF3_2307_MONOMER

21. L-glutamate:ferredoxin oxidoreductase (transaminating) (MNXR35431_i), EC 1.4.7.1
   2 H(+) + 2 reduced ferredoxin + 2-oxoglutarate + L-glutamine zwitterion <-> 2 oxidized ferredoxin + 2 L-glutamate  (intracellular)
   Genes: MetaCyc_GHF3_322_MONOMER or MetaCyc_GHF3_2300_MONOMER or MetaCyc_GHF3_2309_MONOMER

22. hydrogen-peroxide:hydrogen-peroxide oxidoreductase (MNXR1045_i), EC 1.11.1.21, 1.11.1.6
   2 H2O + dioxygen <-> 2 hydrogen peroxide  (intracellular)
   Genes: MetaCyc_GHF3_1669_MONOMER

23. (R)-Methylmalonyl-CoA CoA-carbonylmutase (MNXR3604_i), EC 5.4.99.2
   succinyl-CoA(5-) <-> (R)-methylmalonyl-CoA(5-)  (intracellular)
   Genes: Dole_0079 or Dole_2188

24. (3R)-3-Hydroxybutanoyl-CoA hydro-lyase (MNXR154_i), EC 1.1.1.36, 4.2.1.55
   H2O + crotonoyl-CoA(4-) <-> (R)-3-hydroxybutanoyl-CoA(4-)  (intracellular)

Genes: Dole_1003, MetaCyc_GHF3_1024_MONOMER, Dole_0026, Dole_1063, MetaCyc_GHF3_26_MONOMER, MetaCyc_GHF3_1084_MONOMER, Dole_2374, MetaCyc_GHF3_2408_MONOMER, MetaCyc_GHF3_1912_MONOMER, Dole_0671, Dole_1476, Dole_1551, Dole_1601, Dole_1778, Dole_2160, Dole_2187, Dole_2272, Dole_2273, MetaCyc_GHF3_2306_MONOMER, MetaCyc_GHF3_2307_MONOMER, Dole_2082, MetaCyc_GHF3_2111_MONOMER, Dole_1573, MetaCyc_GHF3_1596_MONOMER, Dole_0079, Dole_2188, Dole_0002, Dole_0846, Dole_1334, Dole_1335, MetaCyc_GHF3_127_MONOMER, MetaCyc_GHF3_1354_MONOMER, MetaCyc_GHF3_322_MONOMER, MetaCyc_GHF3_2300_MONOMER, MetaCyc_GHF3_2309_MONOMER, MetaCyc_GHF3_75_MONOMER, MetaCyc_GHF3_1669_MONOMER, MetaCyc_GHF3_1621_MONOMER